Transport in Lactobacillus sp. UMNPBX18
Subsystem of Lactobacillus sp. UMNPBX18 (Tjmoutinho/Lactobacillus), a genome-scale metabolic model of Lactobacillus sp. UMNPBX18. It holds 97 reactions and 55 genes.
The model file names no subsystems; reactions are grouped by the subsystem or pathway that their identifiers have in BiGG, VMH, KEGG or MetaCyc, so a group may be only a fragment of its pathway.

1. hydrogenase (ubiquinone-8: 2 protons) (rxn10118_c), EC 1.18.99.1
   2 H+ [cytosol] + H2 [cytosol] + Ubiquinone-8 [cytosol] => 2 H+ [extracellular] + Ubiquinol-8 [cytosol]
   Genes: 2042029_._3_._peg_._1418

2. L-methionine R-oxide transport via ABC system (rxn05614_c)
   H2O [cytosol] + ATP [cytosol] + L-methionine R-oxide [extracellular] => ADP [cytosol] + Phosphate [cytosol] + H+ [cytosol] + L-methionine R-oxide [cytosol]
   Genes: (2042029_._3_._peg_._1740 or 2042029_._3_._peg_._2180) and 2042029_._3_._peg_._1742

3. Lead (Pb+2) ABC transporter (rxn10344_c)
   H2O [cytosol] + ATP [cytosol] + Pb [cytosol] => ADP [cytosol] + Phosphate [cytosol] + H+ [cytosol] + Pb [extracellular]
   Genes: 2042029_._3_._peg_._1502 or 2042029_._3_._peg_._366 or 2042029_._3_._peg_._798 or 2042029_._3_._peg_._919

4. glycine transport in/out via proton symport (rxn05582_c), EC 2.A.3.1.-
   Glycine [extracellular] + H+ [extracellular] <=> Glycine [cytosol] + H+ [cytosol]
   Genes: 2042029_._3_._peg_._136 or 2042029_._3_._peg_._1609

5. oligopeptide-transporting ATPase (rxn05542_c), EC 3.6.3.23, 3.A.1.5.-
   H2O [cytosol] + ATP [cytosol] + L-alanylglycine [extracellular] => ADP [cytosol] + Phosphate [cytosol] + H+ [cytosol] + L-alanylglycine [cytosol]
   Genes: 2042029_._3_._peg_._842 or 2042029_._3_._peg_._840 or 2042029_._3_._peg_._841 or 2042029_._3_._peg_._838

6. Dipeptide transport via ABC system (ala-thr) (rxn05545_c), EC 3.A.1.5.-
   H2O [cytosol] + ATP [cytosol] + ala-L-Thr-L [extracellular] => ADP [cytosol] + Phosphate [cytosol] + H+ [cytosol] + ala-L-Thr-L [cytosol]
   Genes: 2042029_._3_._peg_._842 or 2042029_._3_._peg_._840 or 2042029_._3_._peg_._841 or 2042029_._3_._peg_._838

7. Dipeptide transport via ABC system (ala-glu) (rxn05541_c), EC 3.A.1.5.-
   H2O [cytosol] + ATP [cytosol] + ala-L-glu-L [extracellular] => ADP [cytosol] + Phosphate [cytosol] + H+ [cytosol] + ala-L-glu-L [cytosol]
   Genes: 2042029_._3_._peg_._842 or 2042029_._3_._peg_._840 or 2042029_._3_._peg_._841 or 2042029_._3_._peg_._838

8. salicin transport via PEP:Pyr PTS (rxn05647_c)
   Phosphoenolpyruvate [cytosol] + Salicin [extracellular] <=> Pyruvate [cytosol] + Salicin-6P [cytosol]
   Genes: 2042029_._3_._peg_._2257 or 2042029_._3_._peg_._661

9. D-glucosamine transport via PEP:Pyr PTS (rxn05569_c)
   Phosphoenolpyruvate [cytosol] + GLUM [extracellular] <=> Pyruvate [cytosol] + D-Glucosamine phosphate [cytosol]
   Genes: 2042029_._3_._peg_._2257 or 2042029_._3_._peg_._661

10. D-fructose transport via PEP:Pyr PTS (rxn05560_c)
   Phosphoenolpyruvate [cytosol] + D-Fructose [extracellular] <=> Pyruvate [cytosol] + D-fructose-1-phosphate [cytosol]
   Genes: 2042029_._3_._peg_._2257 or 2042029_._3_._peg_._661

11. mannitol transport via PEP:Pyr PTS (rxn05617_c)
   Phosphoenolpyruvate [cytosol] + D-Mannitol [extracellular] <=> Pyruvate [cytosol] + D-mannitol-1-phosphate [cytosol]
   Genes: 2042029_._3_._peg_._2257 or 2042029_._3_._peg_._661

12. maltose transport via PEP:Pyr PTS (rxn05607_c)
   Phosphoenolpyruvate [cytosol] + Maltose [extracellular] <=> Pyruvate [cytosol] + maltose-6-phosphate [cytosol]
   Genes: 2042029_._3_._peg_._2257 or 2042029_._3_._peg_._661

13. sucrose transport via PEP:Pyr PTS (rxn05655_c)
   Phosphoenolpyruvate [cytosol] + Sucrose [extracellular] <=> Pyruvate [cytosol] + 6-Phosphosucrose [cytosol]
   Genes: 2042029_._3_._peg_._2257 or 2042029_._3_._peg_._661

14. Galactitol transport via PEP:Pyr PTS (rxn05567_c)
   Phosphoenolpyruvate [cytosol] + Dulcose [extracellular] <=> Pyruvate [cytosol] + Galactitol 1-phosphate [cytosol]
   Genes: (2042029_._3_._peg_._2257 or 2042029_._3_._peg_._661) and 2042029_._3_._peg_._188

15. N-Acetyl-D-glucosamine transport via PEP:Pyr PTS (rxn05485_c)
   Phosphoenolpyruvate [cytosol] + N-Acetyl-D-glucosamine [extracellular] <=> Pyruvate [cytosol] + N-Acetyl-D-glucosamine 6-phosphate [cytosol]
   Genes: 2042029_._3_._peg_._2257 or 2042029_._3_._peg_._661

16. arbutin transport via PEP:Pyr PTS (rxn05501_c)
   Phosphoenolpyruvate [cytosol] + Ursin [extracellular] <=> Pyruvate [cytosol] + Arbutin-6P [cytosol]
   Genes: 2042029_._3_._peg_._2257 or 2042029_._3_._peg_._661

17. D-sorbitol transport via PEP:Pyr PTS (rxn10184_c)
   Phosphoenolpyruvate [cytosol] + Sorbitol [extracellular] <=> Pyruvate [cytosol] + Sorbitol 6-phosphate [cytosol]
   Genes: 2042029_._3_._peg_._2257 or 2042029_._3_._peg_._661

18. D-mannose transport via PEP:Pyr PTS (rxn05610_c)
   Phosphoenolpyruvate [cytosol] + D-Mannose [extracellular] <=> Pyruvate [cytosol] + D-mannose-6-phosphate [cytosol]
   Genes: 2042029_._3_._peg_._2257 or 2042029_._3_._peg_._661

19. D-glucose transport via PEP:Pyr PTS (rxn05226_c)
   D-Glucose [extracellular] + Phosphoenolpyruvate [cytosol] <=> Pyruvate [cytosol] + D-glucose-6-phosphate [cytosol]
   Genes: 2042029_._3_._peg_._2257 or 2042029_._3_._peg_._661

20. trehalose transport via PEP:Pyr PTS (rxn02005_c)
   Phosphoenolpyruvate [cytosol] + TRHL [extracellular] <=> Pyruvate [cytosol] + Trehalose 6-phosphate [cytosol]
   Genes: 2042029_._3_._peg_._2257 or 2042029_._3_._peg_._661

21. cellobiose transport via PEP:Pyr PTS (rxn05518_c)
   Phosphoenolpyruvate [cytosol] + CELB [extracellular] <=> Pyruvate [cytosol] + cellobiose 6-phoshate [cytosol]
   Genes: 2042029_._3_._peg_._1037

22. Cadmium-translocating P-type ATPase (rxn05516_c), EC 3.6.3.3, 3.6.3.46, 3.A.3.-.-
   H2O [cytosol] + ATP [cytosol] + Cd2+ [cytosol] => ADP [cytosol] + Phosphate [cytosol] + H+ [cytosol] + Cd2+ [extracellular]
   Genes: 2042029_._3_._peg_._1502 or 2042029_._3_._peg_._366 or 2042029_._3_._peg_._798 or 2042029_._3_._peg_._919

23. H2Ot5 (rxn05319_c)
   H2O [cytosol] => H2O [extracellular]

24. Na+/glutamate symport (rxn05298_c)
   L-Glutamate [extracellular] + Na+ [extracellular] <=> L-Glutamate [cytosol] + Na+ [cytosol]
   Genes: 2042029_._3_._peg_._494

25. 4-aminobutyrate/glutamate antiport (rxn10136_c)
   L-Glutamate [extracellular] + GABA [cytosol] <=> L-Glutamate [cytosol] + GABA [extracellular]
   Genes: 2042029_._3_._peg_._1424 or 2042029_._3_._peg_._1425

26. oligopeptide-transporting ATPase (rxn05539_c), EC 3.6.3.23, 3.A.1.5.-
   H2O [cytosol] + ATP [cytosol] + Cys-Gly [extracellular] => ADP [cytosol] + Phosphate [cytosol] + H+ [cytosol] + Cys-Gly [cytosol]
   Genes: 2042029_._3_._peg_._842 or 2042029_._3_._peg_._840 or 2042029_._3_._peg_._841 or 2042029_._3_._peg_._838

27. D-gluconate transport via proton symport, reversible (rxn05571_c)
   H+ [extracellular] + GLCN [extracellular] <=> H+ [cytosol] + GLCN [cytosol]
   Genes: 2042029_._3_._peg_._1654

28. Ammonia transport via diffusion (rxn05466_c)
   NH3 [extracellular] <=> NH3 [cytosol]
   Genes: 2042029_._3_._peg_._1718

29. arginine/ornithine antiporter (rxn10131_c)
   L-Arginine [extracellular] + Ornithine [cytosol] <=> L-Arginine [cytosol] + Ornithine [extracellular]
   Genes: 2042029_._3_._peg_._1306 or 2042029_._3_._peg_._1563 or 2042029_._3_._peg_._2201 or 2042029_._3_._peg_._2267 or 2042029_._3_._peg_._2268

30. iron (II) transport via ABC system (rxn05555_c)
   H2O [cytosol] + ATP [cytosol] + Fe2+ [extracellular] => ADP [cytosol] + Phosphate [cytosol] + H+ [cytosol] + Fe2+ [cytosol]
   Genes: 2042029_._3_._peg_._1209

31. oligopeptide-transporting ATPase (rxn05535_c), EC 3.6.3.23, 3.A.1.5.-
   H2O [cytosol] + ATP [cytosol] + Gly-Met [extracellular] => ADP [cytosol] + Phosphate [cytosol] + H+ [cytosol] + Gly-Met [cytosol]
   Genes: 2042029_._3_._peg_._842 or 2042029_._3_._peg_._840 or 2042029_._3_._peg_._841 or 2042029_._3_._peg_._838

32. phosphate-transporting ATPase (rxn05145_c), EC 3.6.3.27, 3.A.1.7.-, 7.3.2.1
   H2O [cytosol] + ATP [cytosol] + Phosphate [extracellular] <=> ADP [cytosol] + 2 Phosphate [cytosol] + H+ [cytosol]
   Genes: 2042029_._3_._peg_._52 and 2042029_._3_._peg_._53 and 2042029_._3_._peg_._54 and 2042029_._3_._peg_._55

33. nonpolar-amino-acid-transporting ATPase (rxn05219_c), EC 3.6.3.22
   H2O [cytosol] + ATP [cytosol] + L-Methionine [extracellular] => ADP [cytosol] + Phosphate [cytosol] + L-Methionine [cytosol] + H+ [cytosol]
   Genes: (2042029_._3_._peg_._1740 or 2042029_._3_._peg_._2180) and 2042029_._3_._peg_._1742

34. cytochrome oxidase bo3 (ubiquinol-8: 2.5 protons) (rxn10113_c)
   0.5 O2 [cytosol] + 2.5 H+ [cytosol] + Ubiquinol-8 [cytosol] => H2O [cytosol] + 2.5 H+ [extracellular] + Ubiquinone-8 [cytosol]
   Genes: 2042029_._3_._peg_._1417 and 2042029_._3_._peg_._1418

35. zinc transport via ABC system (rxn05150_c), EC 3.A.1.15.-, 7.2.2.s
   H2O [cytosol] + ATP [cytosol] + Zn2+ [extracellular] => ADP [cytosol] + Phosphate [cytosol] + Zn2+ [cytosol] + H+ [cytosol]
   Genes: 2042029_._3_._peg_._2145

36. oligopeptide-transporting ATPase (rxn05533_c), EC 3.6.3.23, 3.A.1.5.-
   H2O [cytosol] + ATP [cytosol] + ala-L-asp-L [extracellular] => ADP [cytosol] + Phosphate [cytosol] + H+ [cytosol] + ala-L-asp-L [cytosol]
   Genes: 2042029_._3_._peg_._842 or 2042029_._3_._peg_._840 or 2042029_._3_._peg_._841 or 2042029_._3_._peg_._838

37. Gly-Phe ABC transporters (rxn12850_c), EC 3.A.1.5.-
   H2O [cytosol] + ATP [cytosol] + Gly-Phe [extracellular] => ADP [cytosol] + Phosphate [cytosol] + H+ [cytosol] + Gly-Phe [cytosol]
   Genes: 2042029_._3_._peg_._842 or 2042029_._3_._peg_._840 or 2042029_._3_._peg_._841 or 2042029_._3_._peg_._838

38. D-serine transport via proton symport (rxn05649_c), EC 2.A.3.1.-
   H+ [extracellular] + D-Serine [extracellular] <=> H+ [cytosol] + D-Serine [cytosol]
   Genes: 2042029_._3_._peg_._136 or 2042029_._3_._peg_._1609

39. SERt2 (rxn05307_c), EC 2.A.42.-.-
   L-Serine [extracellular] + H+ [extracellular] <=> L-Serine [cytosol] + H+ [cytosol]
   Genes: 2042029_._3_._peg_._136 or 2042029_._3_._peg_._1609

40. D-methionine transport via ABC system (rxn05183_c), EC 7.4.2.j
   H2O [cytosol] + ATP [cytosol] + D-Methionine [extracellular] => ADP [cytosol] + Phosphate [cytosol] + H+ [cytosol] + D-Methionine [cytosol]
   Genes: (2042029_._3_._peg_._1740 or 2042029_._3_._peg_._2180) and 2042029_._3_._peg_._1742

41. Gly-Cys ABC transporters (rxn12848_c), EC 3.A.1.5.-
   H2O [cytosol] + ATP [cytosol] + Gly-Cys [extracellular] => ADP [cytosol] + Phosphate [cytosol] + H+ [cytosol] + Gly-Cys [cytosol]
   Genes: 2042029_._3_._peg_._842 or 2042029_._3_._peg_._840 or 2042029_._3_._peg_._841 or 2042029_._3_._peg_._838

42. Xanthine ion-coupled transport (rxn05202_c), EC 2.A.40.-.-
   H+ [extracellular] + XAN [extracellular] <=> H+ [cytosol] + XAN [cytosol]
   Genes: 2042029_._3_._peg_._2199

43. oligopeptide-transporting ATPase (rxn05547_c), EC 3.6.3.23, 3.A.1.5.-
   H2O [cytosol] + ATP [cytosol] + Gly-Gln [extracellular] => ADP [cytosol] + Phosphate [cytosol] + H+ [cytosol] + Gly-Gln [cytosol]
   Genes: 2042029_._3_._peg_._842 or 2042029_._3_._peg_._840 or 2042029_._3_._peg_._841 or 2042029_._3_._peg_._838

44. riboflavin transport in via proton symport (rxn05645_c)
   H+ [extracellular] + Riboflavin [extracellular] <=> H+ [cytosol] + Riboflavin [cytosol]
   Genes: 2042029_._3_._peg_._1164

45. D-alanine transport via proton symport (rxn05494_c), EC 2.A.3.1.-
   H+ [extracellular] + D-Alanine [extracellular] <=> H+ [cytosol] + D-Alanine [cytosol]
   Genes: (2042029_._3_._peg_._136 or 2042029_._3_._peg_._1609) or (2042029_._3_._peg_._136 or 2042029_._3_._peg_._1609)

46. D-galactose transport in via proton symport (rxn05566_c)
   H+ [extracellular] + Galactose [extracellular] <=> H+ [cytosol] + Galactose [cytosol]
   Genes: 2042029_._3_._peg_._246

47. Na+/malate symporter (rxn05207_c)
   L-Malate [extracellular] + Na+ [extracellular] <=> L-Malate [cytosol] + Na+ [cytosol]
   Genes: 2042029_._3_._peg_._506

48. Maltose permease MAL31 (rxn05605_c), EC 2.A.56.-.-
   H+ [extracellular] + L-Malate [extracellular] <=> H+ [cytosol] + L-Malate [cytosol]
   Genes: 2042029_._3_._peg_._506

49. L-lysine reversible transport via proton symport (rxn09674_c)
   L-Lysine [extracellular] + H+ [extracellular] <=> L-Lysine [cytosol] + H+ [cytosol]
   Genes: 2042029_._3_._peg_._141

50. Gly-Try ABC transporters (rxn12851_c), EC 3.A.1.5.-
   H2O [cytosol] + ATP [cytosol] + Gly-Tyr [extracellular] => ADP [cytosol] + Phosphate [cytosol] + H+ [cytosol] + Gly-Tyr [cytosol]
   Genes: 2042029_._3_._peg_._842 or 2042029_._3_._peg_._840 or 2042029_._3_._peg_._841 or 2042029_._3_._peg_._838

51. ATP phosphohydrolase (ferric-ion-transporting) (rxn05195_c), EC 3.6.3.30, 7.2.2.e
   H2O [cytosol] + ATP [cytosol] + fe3 [extracellular] => ADP [cytosol] + Phosphate [cytosol] + H+ [cytosol] + fe3 [cytosol]

52. Proton sodium antiport (rxn05209_c)
   H+ [cytosol] + Na+ [extracellular] <=> H+ [extracellular] + Na+ [cytosol]
   Genes: 2042029_._3_._peg_._2163 or 2042029_._3_._peg_._1863 or (2042029_._3_._peg_._1863 and 2042029_._3_._peg_._2232)

53. Nitrate reductase (Menaquinol-8) (rxn10121_c)
   2 H+ [cytosol] + Nitrate [cytosol] + Menaquinol 8 [cytosol] <=> H2O [cytosol] + 2 H+ [extracellular] + Nitrite [cytosol] + Menaquinone 8 [cytosol]
   Genes: 2042029_._3_._peg_._2197

54. manganese transport in via proton symport (rxn05618_c), EC 2.A.55.-.-
   Mn2+ [extracellular] + H+ [extracellular] => Mn2+ [cytosol] + H+ [cytosol]
   Genes: 2042029_._3_._peg_._1700 or 2042029_._3_._peg_._1810

55. cobalt transport in/out via permease (no H+) (rxn10474_c)
   Co2+ [cytosol] <=> Co2+ [extracellular]
   Genes: 2042029_._3_._peg_._1820

56. Nitrate reductase (Ubiquinol-8) (rxn10120_c), EC 1.7.99.4
   2 H+ [cytosol] + Nitrate [cytosol] + Ubiquinol-8 [cytosol] => H2O [cytosol] + 2 H+ [extracellular] + Nitrite [cytosol] + Ubiquinone-8 [cytosol]
   Genes: 2042029_._3_._peg_._2197

57. L-methionine S-oxide transport via ABC system (rxn05613_c)
   H2O [cytosol] + ATP [cytosol] + L-Methionine S-oxide [extracellular] => ADP [cytosol] + Phosphate [cytosol] + H+ [cytosol] + L-Methionine S-oxide [cytosol]
   Genes: (2042029_._3_._peg_._1740 or 2042029_._3_._peg_._2180) and 2042029_._3_._peg_._1742

58. chlorideion transport out via diffusion (rxn10473_c)
   Cl- [cytosol] <=> Cl- [extracellular]
   Genes: 2042029_._3_._peg_._2121

59. Transport of a-ketoglutarate, extracellular (rxn05493_c), EC 2.A.1.6.-
   2-Oxoglutarate [extracellular] + H+ [extracellular] <=> 2-Oxoglutarate [cytosol] + H+ [cytosol]
   Genes: 2042029_._3_._peg_._506

60. Mercury (Hg+2) ABC transporter (rxn10343_c)
   H2O [cytosol] + ATP [cytosol] + Hg2+ [cytosol] => ADP [cytosol] + Phosphate [cytosol] + H+ [cytosol] + Hg2+ [extracellular]
   Genes: 2042029_._3_._peg_._1502 or 2042029_._3_._peg_._366 or 2042029_._3_._peg_._798 or 2042029_._3_._peg_._919

61. oligopeptide-transporting ATPase (rxn05544_c), EC 3.6.3.23, 3.A.1.5.-
   H2O [cytosol] + ATP [cytosol] + Ala-Leu [extracellular] => ADP [cytosol] + Phosphate [cytosol] + H+ [cytosol] + Ala-Leu [cytosol]
   Genes: 2042029_._3_._peg_._842 or 2042029_._3_._peg_._840 or 2042029_._3_._peg_._841 or 2042029_._3_._peg_._838

62. oligopeptide-transporting ATPase (rxn05537_c), EC 3.6.3.23
   H2O [cytosol] + ATP [cytosol] + gly-asp-L [extracellular] => ADP [cytosol] + Phosphate [cytosol] + H+ [cytosol] + gly-asp-L [cytosol]
   Genes: 2042029_._3_._peg_._842 or 2042029_._3_._peg_._840 or 2042029_._3_._peg_._841 or 2042029_._3_._peg_._838

63. cytochrome oxidase bd (menaquinol-8: 2 protons) (rxn10806_c)
   0.5 O2 [cytosol] + 2 H+ [cytosol] + Menaquinol 8 [cytosol] => H2O [cytosol] + 2 H+ [extracellular] + Menaquinone 8 [cytosol]
   Genes: 2042029_._3_._peg_._1418 or 2042029_._3_._peg_._1417

64. Hypoxanthine ion-coupled transport (rxn05201_c)
   H+ [extracellular] + HYXN [extracellular] <=> H+ [cytosol] + HYXN [cytosol]
   Genes: 2042029_._3_._peg_._1427

65. Dipeptide transport via ABC system (gly-pro-L) (rxn05538_c), EC 3.A.1.5.-
   H2O [cytosol] + ATP [cytosol] + gly-pro-L [extracellular] => ADP [cytosol] + Phosphate [cytosol] + H+ [cytosol] + gly-pro-L [cytosol]
   Genes: 2042029_._3_._peg_._842 or 2042029_._3_._peg_._840 or 2042029_._3_._peg_._841 or 2042029_._3_._peg_._838

66. Gly-Leu ABC transporters (rxn12849_c), EC 3.A.1.5.-
   H2O [cytosol] + ATP [cytosol] + Gly-Leu [extracellular] => ADP [cytosol] + Phosphate [cytosol] + H+ [cytosol] + Gly-Leu [cytosol]
   Genes: 2042029_._3_._peg_._842 or 2042029_._3_._peg_._840 or 2042029_._3_._peg_._841 or 2042029_._3_._peg_._838

67. Biotin ABC transporter (rxn05223_c)
   H2O [cytosol] + ATP [cytosol] + BIOT [extracellular] => ADP [cytosol] + Phosphate [cytosol] + H+ [cytosol] + BIOT [cytosol]
   Genes: 2042029_._3_._peg_._1140

68. O2 transport via diffusion (rxn05468_c)
   O2 [extracellular] <=> O2 [cytosol]

69. Dipeptide transport via ABC system (gly-glu) (rxn05534_c)
   H2O [cytosol] + ATP [cytosol] + gly-glu-L [extracellular] => ADP [cytosol] + Phosphate [cytosol] + H+ [cytosol] + gly-glu-L [cytosol]
   Genes: 2042029_._3_._peg_._842 or 2042029_._3_._peg_._840 or 2042029_._3_._peg_._841 or 2042029_._3_._peg_._838

70. oligopeptide-transporting ATPase (rxn05540_c), EC 3.6.3.23, 3.A.1.5.-
   H2O [cytosol] + ATP [cytosol] + Ala-Gln [extracellular] => ADP [cytosol] + Phosphate [cytosol] + H+ [cytosol] + Ala-Gln [cytosol]
   Genes: 2042029_._3_._peg_._842 or 2042029_._3_._peg_._840 or 2042029_._3_._peg_._841 or 2042029_._3_._peg_._838

71. Uracil permease (rxn05197_c), EC 2.A.40.-.-
   H+ [extracellular] + Uracil [extracellular] <=> H+ [cytosol] + Uracil [cytosol]
   Genes: 2042029_._3_._peg_._2254

72. ATP phosphohydrolase (polar-amino-acid-importing) (rxn05155_c), EC 3.6.3.21, 7.4.2.1
   H2O [cytosol] + ATP [cytosol] + L-Glutamine [extracellular] => ADP [cytosol] + Phosphate [cytosol] + L-Glutamine [cytosol] + H+ [cytosol]
   Genes: 2042029_._3_._peg_._877

73. Dipeptide transport via ABC system (met-ala) (rxn05536_c), EC 3.A.1.5.-
   H2O [cytosol] + ATP [cytosol] + met-L-ala-L [extracellular] => ADP [cytosol] + Phosphate [cytosol] + H+ [cytosol] + met-L-ala-L [cytosol]
   Genes: 2042029_._3_._peg_._842 or 2042029_._3_._peg_._840 or 2042029_._3_._peg_._841 or 2042029_._3_._peg_._838

74. Dipeptide transport via ABC system (gly-asn) (rxn05546_c), EC 3.A.1.5.-
   H2O [cytosol] + ATP [cytosol] + gly-asn-L [extracellular] => ADP [cytosol] + Phosphate [cytosol] + H+ [cytosol] + gly-asn-L [cytosol]
   Genes: 2042029_._3_._peg_._842 or 2042029_._3_._peg_._840 or 2042029_._3_._peg_._841 or 2042029_._3_._peg_._838

75. Potassium uptake (rxn05206_c), EC 1.A.1.-.-
   K+ [extracellular] <=> K+ [cytosol]
   Genes: 2042029_._3_._peg_._609

76. oligopeptide-transporting ATPase (rxn05543_c), EC 3.6.3.23, 3.A.1.5.-
   H2O [cytosol] + ATP [cytosol] + Ala-His [extracellular] => ADP [cytosol] + Phosphate [cytosol] + H+ [cytosol] + Ala-His [cytosol]
   Genes: 2042029_._3_._peg_._842 or 2042029_._3_._peg_._840 or 2042029_._3_._peg_._841 or 2042029_._3_._peg_._838

77. thiamine transport via ABC system (rxn05177_c), EC 7.6.2.p
   H2O [cytosol] + ATP [cytosol] + Thiamin [extracellular] => ADP [cytosol] + Phosphate [cytosol] + H+ [cytosol] + Thiamin [cytosol]
   Genes: 2042029_._3_._peg_._1865 and 2042029_._3_._peg_._1866

78. CO2 transporter via diffusion (rxn05467_c)
   CO2 [extracellular] <=> CO2 [cytosol]

79. folate transport via proton simport (rxn05255_c)
   H+ [extracellular] + Folate [extracellular] => H+ [cytosol] + Folate [cytosol]

80. Dephospho-CoA transporter (rxn13781_c)
   2 H+ [extracellular] + Dephospho-CoA [extracellular] => 2 H+ [cytosol] + Dephospho-CoA [cytosol]

81. Octadecanoate transport via proton symport (rxn10161_c)
   H+ [extracellular] + ocdca [extracellular] => H+ [cytosol] + ocdca [cytosol]

82. NADP transporter (rxn13360_c)
   NADP [extracellular] => NADP [cytosol]

83. Guanosine ion-coupled transport (rxn05204_c)
   H+ [extracellular] + Guanosine [extracellular] => H+ [cytosol] + Guanosine [cytosol]

84. L-valine transport in via proton symport (rxn05669_c)
   H+ [extracellular] + L-Valine [extracellular] => H+ [cytosol] + L-Valine [cytosol]

85. CoA transporter (rxn10832_c)
   CoA [extracellular] => CoA [cytosol]

86. sulfate transport in via proton symport (rxn05651_c), EC 2.A.53.-.-
   Sulfate [extracellular] + H+ [extracellular] => Sulfate [cytosol] + H+ [cytosol]

87. 4-Hydroxybenzoate transport via proton symport (rxn12549_c)
   H+ [extracellular] + 4-Hydroxybenzoate [extracellular] => H+ [cytosol] + 4-Hydroxybenzoate [cytosol]

88. Branched chain amino acid:H+ symporter (Isoleucine) (rxn05244_c)
   H+ [extracellular] + L-Isoleucine [extracellular] => H+ [cytosol] + L-Isoleucine [cytosol]

89. spermidine transport via ABC system (rxn05175_c), EC 3.6.3.31
   H2O [cytosol] + ATP [cytosol] + Spermidine [extracellular] => ADP [cytosol] + Phosphate [cytosol] + H+ [cytosol] + Spermidine [cytosol]

90. Heme transport via ABC system (rxn05148_c)
   H2O [cytosol] + ATP [cytosol] + Heme [extracellular] => ADP [cytosol] + Phosphate [cytosol] + Heme [cytosol] + H+ [cytosol]

91. Menaquinone transport (rxn12664_c)
   Menaquinone 7 [extracellular] => Menaquinone 7 [cytosol]

92. L-tryptophan transport in via proton symport (rxn05663_c), EC 2.A.3.1.-
   L-Tryptophan [extracellular] + H+ [extracellular] => L-Tryptophan [cytosol] + H+ [cytosol]

93. calcium transport in/out via proton antiporter (rxn05514_c), EC 2.A.19.-.-
   Ca2+ [extracellular] + H+ [cytosol] => Ca2+ [cytosol] + H+ [extracellular]

94. Copper transport via ABC system (rxn10481_c)
   H2O [cytosol] + ATP [cytosol] + Cu2+ [extracellular] => ADP [cytosol] + Phosphate [cytosol] + Cu2+ [cytosol] + H+ [cytosol]
   Genes: 2042029_._3_._peg_._1502 or 2042029_._3_._peg_._366 or 2042029_._3_._peg_._798 or 2042029_._3_._peg_._919

95. Copper-transporting ATPase (rxn05528_c), EC 3.6.3.-, 3.6.3.4, 3.A.3.-.-
   H2O [cytosol] + ATP [cytosol] + Cu2+ [cytosol] => ADP [cytosol] + Phosphate [cytosol] + Cu2+ [extracellular] + H+ [cytosol]
   Genes: 2042029_._3_._peg_._1502 or 2042029_._3_._peg_._366 or 2042029_._3_._peg_._798 or 2042029_._3_._peg_._919

96. Mg2+-importing ATPase (rxn10571_c), EC 3.6.3.2, 7.2.2.m
   H2O [cytosol] + ATP [cytosol] + Mg [extracellular] => ADP [cytosol] + Phosphate [cytosol] + H+ [cytosol] + Mg [cytosol]

97. magnesium transport in/out via permease (no H+) (rxn05616_c), EC 1.A.35.-.-
   Mg [cytosol] <=> Mg [extracellular]
   Genes: 2042029_._3_._peg_._1820